SRR9222354.asm1 (Gibbons-Lab/2021_microbiome_course_data): Purine metabolism (De novo)
Organism: an organism or community that the file does not name
3 reactions and 4 genes.
The model file names no subsystems; reactions are grouped by the subsystem or pathway that their identifiers have in BiGG, VMH, KEGG or MetaCyc, so a group may be only a fragment of its pathway.

reaction | equation | compartment | EC | gene rule | PMID
Phosphoribosylamine---glycine ligase | ATP + Glycine + 5-Phospho-beta-D-ribosylamine <=> ADP + N1-(5-Phospho-D-ribosyl)glycinamide + H+ + Phosphate | cytosol | 6.3.4.13 | k79_83_3 | -
Phosphoribosylformylglycinamidine cyclo-ligase | ATP + 2-(Formamido)-N1-(5-phospho-D-ribosyl)acetamidine => ADP + 5-amino-1-(5-phospho-D-ribosyl)imidazole + Phosphate + H+ | cytosol | 6.3.3.1 | k79_83_6 | -
Phosphoribosylaminoimidazole carboxylase  ATP dependent | 5-amino-1-(5-phospho-D-ribosyl)imidazole + ATP + CO2 + H2O => 5-amino-1-(5-phospho-D-ribosyl)imidazole-4-carboxylate + ADP + 2 H+ + Phosphate | cytosol | - | k79_83_10 and k79_83_11 | -

Genes: k79_83_10, k79_83_11, k79_83_3, k79_83_6